Path2Models BMID000000142135: Benzoate degradation
Organism: Helicobacter pylori (strain 35A)
2 reactions and 2 genes.
The model assigns no subsystems; reactions are grouped by the KEGG pathway of their KEGG reaction, so a group may be only a fragment of its pathway. Arrows are two-way because the pipeline did not curate directions.

1. Acetyl-CoA:acetyl-CoA C-acetyltransferase, EC 2.3.1.16, 2.3.1.9
   CoA + acetoacetyl-CoA(4-) <-> 2 acetyl-CoA(4-)  (intracellular)
   Genes: HMPREF4655_20912

2. R03966, EC 5.3.2.-, 5.3.2.6
   (3E)-2-oxohex-3-enedioate <-> (3E)-2-oxohex-3-enedioate  (intracellular)
   Genes: HMPREF4655_21157

Genes: HMPREF4655_20912, HMPREF4655_21157